Path2Models BMID000000142612: Biosynthesis of unsaturated fatty acids
Organism: Neisseria meningitidis serogroup B (strain NZ-05/33)
6 reactions and 8 genes.
The model assigns no subsystems; reactions are grouped by the KEGG pathway of their KEGG reaction, so a group may be only a fragment of its pathway. Arrows are two-way because the pipeline did not curate directions.

1. R07765 (MNXR1839_i), EC 1.3.1.93
   H(+) + NADH(2-) + (2E)-Octadecenoyl-[acp] <=> Octadecanoyl-[acyl-carrier protein] + NAD(+)  (intracellular)
   Genes: NMBNZ0533_1909

2. R07764 (MNXR148_i), EC 4.2.1.134
   H2O + (2E)-Octadecenoyl-[acp] <=> 3-Hydroxyoctadecanoyl-[acp]  (intracellular)
   Genes: NMBNZ0533_0183

3. R07763 (MNXR192_i), EC 1.1.1.100
   H(+) + 3-Oxostearoyl-[acp] + NADPH <=> 3-Hydroxyoctadecanoyl-[acp] + NADP(+)  (intracellular)
   Genes: NMBNZ0533_0408

4. R07759 (MNXR60504_i), EC 1.1.1.-, 1.1.1.211, 1.1.1.330
   H(+) + 3-oxooctadecanoyl-CoA(4-) + NADPH <=> 3-hydroxyoctadecanoyl-CoA(4-) + NADP(+)  (intracellular)
   Genes: NMBNZ0533_0408

5. R07762 (MNXR36453_i), EC 2.3.1.179, 2.3.1.199, 2.3.1.41
   CO(2) + 3-Oxostearoyl-[acp] + holo-[acyl-carrier protein] <=> carboxyacetyl-[acyl-carrier protein] + palmitoyl-[acyl-carrier protein]  (intracellular)
   Genes: NMBNZ0533_0225 or NMBNZ0533_1678

6. Palmitoyl-CoA hydrolase (MNXR1988_i), EC 3.1.2.2, 3.1.2.22
   H2O + palmitoyl-CoA <=> H(+) + palmitate + CoA  (intracellular)
   Genes: NMBNZ0533_0976 or NMBNZ0533_1266 or NMBNZ0533_1528

Genes: NMBNZ0533_1909, NMBNZ0533_0183, NMBNZ0533_0225, NMBNZ0533_1678, NMBNZ0533_0408, NMBNZ0533_0976, NMBNZ0533_1266, NMBNZ0533_1528